One subsystem of AGORA2 Veillonellaceae nov ERR2221308, a genome-scale metabolic model of Veillonellaceae nov ERR2221308, version 2.01: 98 reactions and 105 genes.

reaction | equation | compartment | EC | gene rule | PMID
Demand for ATP, Cytosolic | ATP + H2O => ADP + H+ + phosphate | cytosol | - | - | -
DNA replication | => DNA replication | cytosol | - | ERR2221308.contigs.RAST.CDS.504 and ERR2221308.contigs.RAST.CDS.1668 and ERR2221308.contigs.RAST.CDS.1131 and unknown gene and ERR2221308.contigs.RAST.CDS.505 and ERR2221308.contigs.RAST.CDS.2248 and ERR2221308.contigs.RAST.CDS.510 and unknown gene and ERR2221308.contigs.RAST.CDS.534 and ERR2221308.contigs.RAST.CDS.811 and unknown gene and ERR2221308.contigs.RAST.CDS.818 and ERR2221308.contigs.RAST.CDS.1592 and ERR2221308.contigs.RAST.CDS.619 and (ERR2221308.contigs.RAST.CDS.1187 or ERR2221308.contigs.RAST.CDS.1700) and ERR2221308.contigs.RAST.CDS.1591 and ERR2221308.contigs.RAST.CDS.238 and unknown gene and (ERR2221308.contigs.RAST.CDS.810 or ERR2221308.contigs.RAST.CDS.1857) and (ERR2221308.contigs.RAST.CDS.1833 or ERR2221308.contigs.RAST.CDS.437) and ERR2221308.contigs.RAST.CDS.1444 and unknown gene and ERR2221308.contigs.RAST.CDS.1644 | -
Protein biosynthesis | => Protein biosynthesis | cytosol | - | ERR2221308.contigs.RAST.CDS.294 and unknown gene and ERR2221308.contigs.RAST.CDS.289 and ERR2221308.contigs.RAST.CDS.297 and ERR2221308.contigs.RAST.CDS.1226 and ERR2221308.contigs.RAST.CDS.1670 and ERR2221308.contigs.RAST.CDS.1235 and ERR2221308.contigs.RAST.CDS.295 and ERR2221308.contigs.RAST.CDS.310 and ERR2221308.contigs.RAST.CDS.438 and ERR2221308.contigs.RAST.CDS.1214 and ERR2221308.contigs.RAST.CDS.1442 and ERR2221308.contigs.RAST.CDS.96 and ERR2221308.contigs.RAST.CDS.1441 and ERR2221308.contigs.RAST.CDS.712 and ERR2221308.contigs.RAST.CDS.1751 and ERR2221308.contigs.RAST.CDS.213 and ERR2221308.contigs.RAST.CDS.1648 and ERR2221308.contigs.RAST.CDS.677 and ERR2221308.contigs.RAST.CDS.1460 and ERR2221308.contigs.RAST.CDS.303 and ERR2221308.contigs.RAST.CDS.305 and ERR2221308.contigs.RAST.CDS.323 and ERR2221308.contigs.RAST.CDS.601 and ERR2221308.contigs.RAST.CDS.329 and ERR2221308.contigs.RAST.CDS.298 and ERR2221308.contigs.RAST.CDS.643 and ERR2221308.contigs.RAST.CDS.319 and ERR2221308.contigs.RAST.CDS.299 and ERR2221308.contigs.RAST.CDS.2285 and ERR2221308.contigs.RAST.CDS.1920 and ERR2221308.contigs.RAST.CDS.296 and ERR2221308.contigs.RAST.CDS.308 and ERR2221308.contigs.RAST.CDS.710 and ERR2221308.contigs.RAST.CDS.422 and ERR2221308.contigs.RAST.CDS.1944 and ERR2221308.contigs.RAST.CDS.1654 and ERR2221308.contigs.RAST.CDS.301 and ERR2221308.contigs.RAST.CDS.1631 and ERR2221308.contigs.RAST.CDS.282 and ERR2221308.contigs.RAST.CDS.318 and ERR2221308.contigs.RAST.CDS.1709 and ERR2221308.contigs.RAST.CDS.436 and ERR2221308.contigs.RAST.CDS.212 and unknown gene and ERR2221308.contigs.RAST.CDS.861 and ERR2221308.contigs.RAST.CDS.98 and ERR2221308.contigs.RAST.CDS.1921 and ERR2221308.contigs.RAST.CDS.304 and ERR2221308.contigs.RAST.CDS.1229 and ERR2221308.contigs.RAST.CDS.311 and ERR2221308.contigs.RAST.CDS.283 and ERR2221308.contigs.RAST.CDS.288 and ERR2221308.contigs.RAST.CDS.312 and ERR2221308.contigs.RAST.CDS.320 and ERR2221308.contigs.RAST.CDS.284 and ERR2221308.contigs.RAST.CDS.214 and ERR2221308.contigs.RAST.CDS.293 and ERR2221308.contigs.RAST.CDS.1013 and ERR2221308.contigs.RAST.CDS.1477 and ERR2221308.contigs.RAST.CDS.302 and ERR2221308.contigs.RAST.CDS.2253 and ERR2221308.contigs.RAST.CDS.1445 and ERR2221308.contigs.RAST.CDS.1887 and ERR2221308.contigs.RAST.CDS.292 and ERR2221308.contigs.RAST.CDS.1234 and ERR2221308.contigs.RAST.CDS.307 and unknown gene and ERR2221308.contigs.RAST.CDS.309 and ERR2221308.contigs.RAST.CDS.430 and ERR2221308.contigs.RAST.CDS.321 and ERR2221308.contigs.RAST.CDS.300 and ERR2221308.contigs.RAST.CDS.503 and ERR2221308.contigs.RAST.CDS.1590 and ERR2221308.contigs.RAST.CDS.1228 and ERR2221308.contigs.RAST.CDS.306 and ERR2221308.contigs.RAST.CDS.328 | -
RNA transcription | => RNA transcription | cytosol | - | unknown gene and ERR2221308.contigs.RAST.CDS.237 and ERR2221308.contigs.RAST.CDS.286 and ERR2221308.contigs.RAST.CDS.322 and unknown gene and ERR2221308.contigs.RAST.CDS.1641 and ERR2221308.contigs.RAST.CDS.1652 and ERR2221308.contigs.RAST.CDS.2222 and ERR2221308.contigs.RAST.CDS.502 and ERR2221308.contigs.RAST.CDS.1702 and ERR2221308.contigs.RAST.CDS.285 and unknown gene and ERR2221308.contigs.RAST.CDS.1259 | -
Boundary reactions, cytosol, leaves the system: 4-Hydroxy-benzyl alcohol; 5-deoxyribose; Biotin.
Boundary reactions, extracellular space, both ways: meso-2,6-Diaminoheptanedioate; L-cysteate(1-); Acetaldehyde; N-acetyl-D-glucosamine; Adenosylcobalamin; L-alanine; Arbutin; L-aspartate; Biotin; butanesulfonate; benzoate; Benzamide; calcium(2+); Cob(I)alamin; Cob(II)alamin; Cadmium; cellobiose; Chloride; Carbon dioxide; Co2+; Cu2+; 2-deoxy-D-ribose; ethanesulfonate; Ethanol; Fe2+; Fe3+; Folate; Formate; D-Fructose; galactitol; D-Glucosamine; D-glucose; L-glutamine; L-glutamate; glycine betaine; Glycerol; Oxidized glutathione; proton; Water; hexanesulfonate; Hg2+; Hypoxanthine; L-isoleucine; Isethionic acid; potassium; L-leucine; L-lysine; Maltose; D-Mannose; D-Methionine; L-methionine; L-methionine-R-sulfoxide; L-Methionine Sulfoxide; magnesium; Mn2+; D-Mannitol; 3-(n-Morpholino)Propanesulfonic Acid; Menaquinone 7; methanesulfonate; Sodium; Ammonium; O2; octadecanoate (n-C18:0); Lead; L-phenylalanine; Protoheme; hydrogenphosphate; (R)-Pantothenate; Diphosphate; L-proline; Putrescine; D-ribose; Salicin; D-glucitol; L-serine; Siroheme; sulfate; Spermidine; Succinate; Sucrose; sulfoacetate; Taurine; Thymidine; Trehalose; L-tryptophan; tetradecanoate (n-C14:0); L-tyrosine; uracil; L-valine; Zinc.
Boundary reactions, cytosol, both ways: Produced biomass.

Subsystem: Exchange/demand reaction